# Cardiolipin Biosynthesis CL(a-13:0/i-12:0/i-19:0/a-17:0) (SMP0045493, PW046399)

Organism: Homo sapiens
Category: Metabolite Pathway / Disease

## Summary
Cardiolipin (CL) is an important component of the inner mitochondrial membrane where it constitutes about 20% of the total lipid composition. It is essential for the optimal function of numerous enzymes that are involved in mitochondrial energy metabolism. (Wikipedia) Cardiolipin biosynthesis occurs mainly in the mitochondria, but there also exists an alternative synthesis route for CDP-diacylglycerol that takes place in the endoplasmic reticulum. This second route may supplement this pathway. All membrane-localized enzymes are coloured dark green in the image. First, dihydroxyacetone phosphate (or glycerone phosphate) from glycolysis is used by the cytosolic enzyme glycerol-3-phosphate dehydrogenase [NAD(+)] to synthesize sn-glycerol 3-phosphate. Second, the mitochondrial outer membrane enzyme glycerol-3-phosphate acyltransferase esterifies an acyl-group to the sn-1 position of sn-glycerol 3-phosphate to form 1-acyl-sn-glycerol 3-phosphate (lysophosphatidic acid or LPA). Third, the enzyme 1-acyl-sn-glycerol-3-phosphate acyltransferase converts LPA into phosphatidic acid (PA or 1,2-diacyl-sn-glycerol 3-phosphate) by esterifying an acyl-group to the sn-2 position of the glycerol backbone. PA is then transferred to the inner mitochondrial membrane to continue cardiolipin synthesis. Fourth, magnesium-dependent phosphatidate cytidylyltransferase catalyzes the conversion of PA into CDP-diacylglycerol. Fifth, CDP-diacylglycerol--glycerol-3-phosphate 3-phosphatidyltransferase synthesizes phosphatidylglycerophosphate (PGP). Sixth, phosphatidylglycerophosphatase and protein-tyrosine phosphatase dephosphorylates PGP to form phosphatidylglycerol (PG). Last, cardiolipin synthase catalyzes the synthesis of cardiolipin by transferring a phosphatidyl group from a second CDP-diacylglycerol to PG. It requires a divalent metal cation cofactor. Newly synthesized cardiolipins undergo remodeling, a process carried out by the enzyme tafazzin. A mutated tafazzin gene disrupts this post-synthetic remodeling and causes Barth syndrome (BTHS), an X-linked human disease (PMID: 16973164). BTHS patients seem to lack acyl specificity and consequently, many potential cardiolipin species can exist (PMID: 16226238).

## Proteins
Phosphatidate cytidylyltransferase 2 (CDS2, O95674); Cardiolipin synthase (CRLS1, Q9UJA2); CDP-diacylglycerol--glycerol-3-phosphate 3-phosphatidyltransferase, mitochondrial (PGS1, Q32NB8); Glycerol-3-phosphate acyltransferase 1, mitochondrial (GPAM, Q9HCL2); Glycerol-3-phosphate dehydrogenase [NAD(+)], cytoplasmic (GPD1, P21695); Phosphatidylglycerophosphatase and protein-tyrosine phosphatase 1 (PTPMT1, Q8WUK0); 1-acyl-sn-glycerol-3-phosphate acyltransferase epsilon (AGPAT5, Q9NUQ2)

## Metabolites
Anteisotridecanoyl-CoA; CDP-DG(a-13:0/i-12:0); CDP-DG(i-19:0/a-17:0); CL(a-13:0/i-12:0/i-19:0/a-17:0); Coenzyme A; Cytidine monophosphate; Cytidine triphosphate; Dihydroxyacetone phosphate; Glycerol 3-phosphate; Hydrogen Ion; Isododecanoyl-CoA; LPA(a-13:0/0:0); NAD; NADH; PA(a-13:0/i-12:0); PG(a-13:0/i-12:0); PGP(a-13:0/i-12:0); Phosphate; Pyrophosphate; Water

## Steps
1. NADH + Dihydroxyacetone phosphate + Hydrogen Ion => NAD + Glycerol 3-phosphate; enzyme: Glycerol-3-phosphate dehydrogenase [NAD(+)], cytoplasmic (GPD1)
2. Anteisotridecanoyl-CoA + Glycerol 3-phosphate => Coenzyme A + LPA(a-13:0/0:0); enzyme: Glycerol-3-phosphate acyltransferase 1, mitochondrial (GPAM)
3. Isododecanoyl-CoA + LPA(a-13:0/0:0) => Coenzyme A + PA(a-13:0/i-12:0); enzyme: 1-acyl-sn-glycerol-3-phosphate acyltransferase epsilon (AGPAT5)
4. PA(a-13:0/i-12:0) + Cytidine triphosphate => CDP-DG(a-13:0/i-12:0) + Pyrophosphate; enzyme: Phosphatidate cytidylyltransferase 2 (CDS2); EC 2.7.7.41
5. CDP-DG(a-13:0/i-12:0) + Glycerol 3-phosphate => Cytidine monophosphate + PGP(a-13:0/i-12:0); enzyme: CDP-diacylglycerol--glycerol-3-phosphate 3-phosphatidyltransferase, mitochondrial (PGS1); EC 2.7.8.5
6. Water + PGP(a-13:0/i-12:0) => PG(a-13:0/i-12:0) + Phosphate; enzyme: Phosphatidylglycerophosphatase and protein-tyrosine phosphatase 1 (PTPMT1)
7. CDP-DG(i-19:0/a-17:0) + PG(a-13:0/i-12:0) => CL(a-13:0/i-12:0/i-19:0/a-17:0) + Cytidine monophosphate; enzyme: Cardiolipin synthase (CRLS1)

## Linked pathways
Glycolysis via Dihydroxyacetone phosphate

## References
PMID 16678169, PMID 21173190, PMID 22409430, PMID 18238778, PMID 16460752, PMID 24549054, PMID 7772607, PMID 14702039, PMID 17974005